AGORA2 Clostridium perfringens SM101: Exchange/demand reaction
Organism: Clostridium perfringens SM101
189 reactions and 103 genes.

1. Demand for ATP, Cytosolic (DM_atp_c_)
   ATP + H2O => ADP + H+ + phosphate  (cytosol)

2. DNA replication (dreplication)
   => DNA replication  (cytosol)
   Genes: CPR_RS10200 and CPR_RS08580 and CPR_RS00035 and CPR_RS09885 and CPR_RS08870 and unknown genes and CPR_RS08430 and CPR_RS01775 and CPR_RS00010 and CPR_RS12455 and (CPR_RS01470 or CPR_RS13285 or CPR_RS09390) and CPR_RS13125 and CPR_RS10080 and CPR_RS08875 and CPR_RS11240 and CPR_RS10205 and CPR_RS00005 and CPR_RS08360 and CPR_RS00295 and CPR_RS12225 and CPR_RS11245 and CPR_RS00030

3. Protein biosynthesis (pbiosynthesis)
   => Protein biosynthesis  (cytosol)
   Genes: CPR_RS11995 and unknown gene and CPR_RS11880 and CPR_RS11910 and CPR_RS11930 and CPR_RS11940 and CPR_RS00085 and CPR_RS13380 and CPR_RS11855 and CPR_RS08520 and CPR_RS11965 and CPR_RS12000 and CPR_RS03190 and CPR_RS05395 and CPR_RS11990 and CPR_RS09285 and CPR_RS11825 and CPR_RS11870 and CPR_RS12065 and CPR_RS12030 and CPR_RS11920 and CPR_RS09980 and CPR_RS08255 and CPR_RS08410 and CPR_RS12005 and unknown gene and CPR_RS11915 and CPR_RS12765 and CPR_RS12060 and CPR_RS13260 and unknown gene and CPR_RS11985 and CPR_RS09435 and unknown gene and CPR_RS03315 and CPR_RS10490 and CPR_RS11945 and CPR_RS10075 and CPR_RS12010 and CPR_RS08350 and CPR_RS09505 and CPR_RS11980 and CPR_RS09260 and CPR_RS12560 and unknown gene and CPR_RS12680 and CPR_RS12055 and CPR_RS11950 and CPR_RS09265 and CPR_RS11875 and CPR_RS12035 and CPR_RS11935 and CPR_RS13290 and CPR_RS12385 and CPR_RS08570 and CPR_RS13280 and CPR_RS11970 and CPR_RS11925 and CPR_RS11830 and unknown gene and CPR_RS11955 and CPR_RS12085 and (CPR_RS11865 or CPR_RS11780) and CPR_RS08755 and CPR_RS09290 and CPR_RS11600 and unknown gene and CPR_RS12125 and CPR_RS08460 and CPR_RS08155 and CPR_RS12350 and CPR_RS10900 and CPR_RS11975 and CPR_RS11960 and CPR_RS09500 and CPR_RS03095 and CPR_RS10480

4. RNA transcription (rtranscription)
   => RNA transcription  (cytosol)
   Genes: CPR_RS08445 and CPR_RS11860 and CPR_RS12045 and CPR_RS00140 and CPR_RS09880 and CPR_RS12050 and unknown genes and CPR_RS13375 and CPR_RS08395 and unknown gene and CPR_RS08295 and unknown gene

Boundary reactions, cytosol, leaves the system: 4-Hydroxy-benzyl alcohol; 5-deoxyribose; 5-Methylthio-D-ribose; Hydroquinone; Sodium; teichuronic acid (GlcA + GalNac, 45 repeating unit); [ThiS protein].

Boundary reactions, cytosol, both ways: 4,5-dihydroxy-2,3-pentanedione; Produced biomass; Peptidoglycan polymer (n-1 subunits); Thiocarboxy-[ThiS protein].

Boundary reactions, extracellular space, both ways: 1,5-Diaminopentane; 4-Aminobutanoate; 5-Aminosalicylic Acid (Mesalamine); 5-Fluorouracil; 7-Aminoclonazepam; chenodeoxycholate; lithocholate; taurolithocholate; glycolithocholate; Glycodeoxycholic Acid; 4-Aminobenzoyl-Beta-Alanine; Acetate; Acetaldehyde; N-acetyl-D-glucosamine; N-acetylneuraminate; Adenine; Adenosylcobalamin; D-alanine; L-alanine; L-alanyl-L-aspartate; L-alanyl-L-glutamine; L-alanyl-L-glutamate; L-alanylglycine; L-alanyl-L-histidine; L-alanyl-L-leucine; L-alanyl-L-threonine; 7-Amino Nitrozepam; L-arabinose; Arabinan; Larch arabinogalactan; Arabinoxylan; Arbutin; L-arginine; L-asparagine; L-aspartate; (R)-3-hydroxybutyrate; Biotin; Butyrate; Balsalazide; calcium(2+); Cob(I)alamin; Cob(II)alamin; cellobiose; L-cysteinylglycine; Chloramphenicol; Cholate; Citrate; Chloride; Carbon dioxide; Co2+; Cu2+; L-cysteine; Clonazepam; deoxycholic acid; Gemcitabine; 2,2-Difluorodeoxyuridine; glycochenodeoxycholate; Dimethylamine; 2-deoxy-D-ribose; Ethanol; 5-Fluorocytosine; Fe2+; Fe3+; Ferrichrome; Folate; Formate; D-Fructose; Fumarate; D-Galactose; galactitol; D-Galacturonate; D-Glucosamine; glycolaldehyde; glycocholate; D-glucose; D-glucuronate; L-glutamate; Glycine; Glycyl-L-asparagine; Glycyl-L-aspartate; glycine betaine; Glycerol; Gly-Cys; Glycyl-L-glutamine; Glycyl-L-glutamate; Glycylleucine; Glycyl-L-methionine; Glycylphenylalanine; Glycylproline; Glycyl-L-tyrosine; proton; Hydrogen; Water; Hydrogen sulfide; L-histidine; Histamine; Hypoxanthine; L-isoleucine; potassium; Kestose (2 fru, 1 glc inulin-type fructo-oligosaccharide); Kestopentaose (4 fru, 1 glc inulin-type fructo-oligosaccharide); Kestotetraose (3 fru, 1 glc inulin-type fructo-oligosaccharide); D-lactate; L-lactate; Lactulose; Lactose; L-leucine; L-lysine; Maltose; Maltohexaose; maltotriose; D-Mannose; L-methionine; L-methionyl-L-alanine; magnesium; methylammonium; Mn2+; D-Mannitol; Menaquinone 7; Sodium; Nicotinate; Nitrosochloramphenicol; Neoprontosil; Ammonium; Nitrite; Nitrate; Nitrazepam, Benzalin, Neozepam; O2; Olsalazine; Ornithine; p-Cresol; L-phenylalanine; Protoheme; hydrogenphosphate; (R)-Pantothenate; Propionate; Diphosphate; L-proline; Prontosil; Putrescine; Pyridoxamine; Pyridoxine; D-ribose; Riboflavin; L-Rhamnose; Salicin; Sulfanilamide; D-glucitol; L-serine; Siroheme.

Boundary reactions, extracellular space, both ways: sulfate; Spermidine; Sulfasalazine; starch, structure 1 (1,6-{7[1,4-Glc], 4[1,4-Glc]}); starch, structure 2 (1,6-{2[1,4-Glc], [1,4-Glc]}); Stachyose; Succinate; Sucrose; Sulfapyridine; 1,2,4-Triaminobenzene; Taurine; taurocholate; taurochenodeoxycholate; Taurodeoxycholic acid; Thiamin; L-threonine; Trehalose; L-tryptophan; L-tyrosine; uracil; Urea; L-valine; aldehydo-D-xylose; Zinc.

Genes: CPR_RS10200, CPR_RS08580, CPR_RS00035, CPR_RS09885, CPR_RS08870, CPR_RS08430, CPR_RS01775, CPR_RS00010, CPR_RS12455, CPR_RS01470, CPR_RS13285, CPR_RS09390, CPR_RS13125, CPR_RS10080, CPR_RS08875, CPR_RS11240, CPR_RS10205, CPR_RS00005, CPR_RS08360, CPR_RS00295, CPR_RS12225, CPR_RS11245, CPR_RS00030, CPR_RS11995, CPR_RS11880, CPR_RS11910, CPR_RS11930, CPR_RS11940, CPR_RS00085, CPR_RS13380, CPR_RS11855, CPR_RS08520, CPR_RS11965, CPR_RS12000, CPR_RS03190, CPR_RS05395, CPR_RS11990, CPR_RS09285, CPR_RS11825, CPR_RS11870, CPR_RS12065, CPR_RS12030, CPR_RS11920, CPR_RS09980, CPR_RS08255, CPR_RS08410, CPR_RS12005, CPR_RS11915, CPR_RS12765, CPR_RS12060, CPR_RS13260, CPR_RS11985, CPR_RS09435, CPR_RS03315, CPR_RS10490, CPR_RS11945, CPR_RS10075, CPR_RS12010, CPR_RS08350, CPR_RS09505, CPR_RS11980, CPR_RS09260, CPR_RS12560, CPR_RS12680, CPR_RS12055, CPR_RS11950, CPR_RS09265, CPR_RS11875, CPR_RS12035, CPR_RS11935, CPR_RS13290, CPR_RS12385, CPR_RS08570, CPR_RS13280, CPR_RS11970, CPR_RS11925, CPR_RS11830, CPR_RS11955, CPR_RS12085, CPR_RS11865, CPR_RS11780, CPR_RS08755, CPR_RS09290, CPR_RS11600, CPR_RS12125, CPR_RS08460, CPR_RS08155, CPR_RS12350, CPR_RS10900, CPR_RS11975, CPR_RS11960, CPR_RS09500, CPR_RS03095, CPR_RS10480, CPR_RS08445, CPR_RS11860, CPR_RS12045, CPR_RS00140, CPR_RS09880, CPR_RS12050, CPR_RS13375, CPR_RS08395, CPR_RS08295